One subsystem of Lactobacillus delbrueckii subsp. delbrueckii DSM 20074 = JCM 1012 (Tjmoutinho/Lactobacillus), a genome-scale metabolic model of Lactobacillus delbrueckii subsp. delbrueckii DSM 20074 = JCM 1012: 6 reactions and 4 genes.
The model file names no subsystems; reactions are grouped by the subsystem or pathway that their identifiers have in BiGG, VMH, KEGG or MetaCyc, so a group may be only a fragment of its pathway.

1. D-erythrose 4-phosphate:NAD+ oxidoreductase, EC 1.2.1.72
   H2O + NAD + D-Erythrose4-phosphate => NADH + 2 H+ + 4-Phosphoerythronate  (cytosol)
   Genes: 1423823_._3_._peg_._918

2. ATP:pyridoxal 5'-phosphotransferase, EC 2.7.1.35
   ATP + Pyridoxal <=> ADP + Pyridoxal phosphate + H+  (cytosol)
   Genes: 1423823_._3_._peg_._1284 or 1423823_._3_._peg_._361

3. O-Phospho-4-hydroxy-L-threonine phospho-lyase (adding water), EC 4.2.3.1
   H2O + 4-(Phosphonooxy)-threonine => Phosphate + 4-Hydroxy-L-threonine  (cytosol)
   Genes: 1423823_._3_._peg_._362

4. ATP:pyridoxine 5'-phosphotransferase, EC 2.7.1.-, 2.7.1.35
   ATP + Pyridoxol <=> ADP + H+ + Pyridoxine phosphate  (cytosol)
   Genes: 1423823_._3_._peg_._1284 or 1423823_._3_._peg_._361

5. ATP:pyridoxal 5'-phosphotransferase, EC 2.7.1.35
   ATP + PM <=> ADP + H+ + Pyridoxamine phosphate  (cytosol)
   Genes: 1423823_._3_._peg_._1284 or 1423823_._3_._peg_._361

6. Pyridoxal 5-phosphate synthase
   L-Glutamine + Glyceraldehyde3-phosphate + D-Ribulose5-phosphate => 3 H2O + Phosphate + Pyridoxal phosphate + L-Glutamate + H+  (cytosol)

Genes: 1423823_._3_._peg_._918, 1423823_._3_._peg_._1284, 1423823_._3_._peg_._361, 1423823_._3_._peg_._362

Subsystem: Vitamin B6 metabolism